Isoleucine biosynthesis in an organism or community that the file does not name
Subsystem of Multi-compartment Sulcia-Clastoptera model (na423/symbiosis_Warburg), a genome-scale metabolic model of an organism or community that the file does not name. It holds 4 reactions and 5 genes.

1. SUL_THRD_L, EC 4.3.1.19
   L-Threonine => 2-Oxobutanoate + Ammonium  (sulcia)
   Genes: SMCARI_284

2. SUL_ACHBS, EC 2.2.1.6
   2-Oxobutanoate + H+ + Pyruvate => (S)-2-Aceto-2-hydroxybutanoate + CO2  (sulcia)
   Genes: SMCARI_286 and SMCARI_287

3. SUL_KARA2, EC 1.1.1.86
   (S)-2-Aceto-2-hydroxybutanoate + H+ + NADPH <=> (R)-2,3-Dihydroxy-3-methylpentanoate + NADP+  (sulcia)
   Genes: SMCARI_285

4. SUL_DHAD2, EC 4.2.1.9
   (R)-2,3-Dihydroxy-3-methylpentanoate => (S)-3-Methyl-2-oxopentanoate + H2O  (sulcia)
   Genes: SMCARI_288